One subsystem of Path2Models BMID000000142726, a genome-scale metabolic model of Streptococcus pyogenes M1 476: 1 reaction and 1 gene.
The model assigns no subsystems; reactions are grouped by the KEGG pathway of their KEGG reaction, so a group may be only a fragment of its pathway. Arrows are two-way because the pipeline did not curate directions.

1. Phosphonoacetate phosphonohydrolase, EC 3.11.1.2
   H2O + hydrogen phosphonatoacetate(2-) ⇌ H(+) + acetate + phosphate  (intracellular)
   Genes: M1GAS476_1040

Subsystem: Phosphonate and phosphinate metabolism